One subsystem of GCA_013009555.1 (dienerlab/2026_strain_course), a genome-scale metabolic model of an organism or community that the file does not name: 21 reactions and 4 genes.

1. ATP:2'-deoxy-5-hydroxymethylcytidine-5'-diphosphate phosphotransferase, EC 2.7.4.6
   ATP + 2'-Deoxy-5-hydroxymethylcytidine-5'-diphosphate <=> ADP + 2'-Deoxy-5-hydroxymethylcytidine-5'-triphosphate  (cytosol)
   Genes: CP046176_1_3701

2. ATP:UDP phosphotransferase, EC 2.7.4.6
   ATP + UDP <=> ADP + UTP  (cytosol)
   Genes: CP046176_1_3701

3. Anaerobic Uridine desoxribonucleotide-triphosphate reductase, EC 1.1.98.6
   H+ + UTP + Formate => CO2 + H2O + dUTP  (cytosol)
   Genes: CP046176_1_408

4. ATP:dUDP phosphotransferase, EC 2.7.4.6
   ATP + dUDP <=> ADP + dUTP  (cytosol)
   Genes: CP046176_1_3701

5. ATP:GDP phosphotransferase, EC 2.7.4.6
   ATP + GDP <=> ADP + GTP  (cytosol)
   Genes: CP046176_1_3701

6. ATP:nucleoside-diphosphate phosphotransferase, EC 2.7.4.6
   ATP + NDP <=> ADP + NTP  (cytosol)
   Genes: CP046176_1_3701

7. ATP:CDP phosphotransferase, EC 2.7.4.6
   ATP + CDP <=> ADP + CTP  (cytosol)
   Genes: CP046176_1_3701

8. Anaerobic Cytosine desoxribonucleotide-triphosphate reductase, EC 1.1.98.6
   H+ + Formate + CTP => CO2 + H2O + dCTP  (cytosol)
   Genes: CP046176_1_408

9. ATP:dCDP phosphotransferase, EC 2.7.4.6
   ATP + dCDP <=> ADP + dCTP  (cytosol)
   Genes: CP046176_1_3701

10. ATP:IDP phosphotransferase, EC 2.7.4.6
   ATP + IDP <=> ADP + ITP  (cytosol)
   Genes: CP046176_1_3701

11. ATP:dTDP phosphotransferase, EC 2.7.4.6
   ATP + dTDP <=> ADP + TTP  (cytosol)
   Genes: CP046176_1_3701

12. ATP:dIDP phosphotransferase, EC 2.7.4.6
   ATP + dIDP <=> ADP + dITP  (cytosol)
   Genes: CP046176_1_3701

13. Anaerobic Adenosine desoxribonucleotide-triphosphate reductase, EC 1.1.98.6
   H+ + ATP + Formate => CO2 + H2O + dATP  (cytosol)
   Genes: CP046176_1_408

14. ATP:dADP phosphotransferase, EC 2.7.4.6
   ATP + dADP <=> ADP + dATP  (cytosol)
   Genes: CP046176_1_3701

15. Anaerobic Guanine desoxribonucleotide-triphosphate reductase, EC 1.1.98.6
   H+ + Formate + GTP => CO2 + H2O + dGTP  (cytosol)
   Genes: CP046176_1_408

16. ATP:dGDP phosphotransferase, EC 2.7.4.6
   ATP + dGDP <=> ADP + dGTP  (cytosol)
   Genes: CP046176_1_3701

17. 2'-Deoxyadenosine 5'-diphosphate:oxidized-thioredoxin 2'-oxidoreductase, EC 1.17.4.1
   ADP + trdrd => H2O + dADP + trdox  (cytosol)
   Genes: CP046176_1_2140 and CP046176_1_2141

18. 2'-Deoxyribonucleoside diphosphate:oxidized-thioredoxin 2'-oxidoreductase, EC 1.17.4.1
   H2O + trdox + 2'-Deoxyribonucleoside diphosphate <=> trdrd + Ribonucleoside diphosphate  (cytosol)
   Genes: CP046176_1_2140 and CP046176_1_2141

19. 2'-Deoxyguanosine 5'-diphosphate:oxidized-thioredoxin 2'-oxidoreductase, EC 1.17.4.1
   GDP + trdrd => H2O + dGDP + trdox  (cytosol)
   Genes: CP046176_1_2140 and CP046176_1_2141

20. 2'-Deoxyuridine 5'-diphosphate:oxidized-thioredoxin 2'-oxidoreductase, EC 1.17.4.1
   UDP + trdrd => H2O + dUDP + trdox  (cytosol)
   Genes: CP046176_1_2140 and CP046176_1_2141

21. 2'-Deoxycytidine diphosphate:oxidized-thioredoxin 2'-oxidoreductase, EC 1.17.4.1
   CDP + trdrd => H2O + dCDP + trdox  (cytosol)
   Genes: CP046176_1_2140 and CP046176_1_2141

Genes: CP046176_1_3701, CP046176_1_2140, CP046176_1_2141, CP046176_1_408

Subsystem: adenosine deoxyribonucleotides de novo biosynthesis II